Path2Models BMID000000141558: Carotenoid biosynthesis
Organism: Neisseria lactamica (strain 020-06)
3 reactions and 1 gene.
The model assigns no subsystems; reactions are grouped by the KEGG pathway of their KEGG reaction, so a group may be only a fragment of its pathway. Arrows are two-way because the pipeline did not curate directions.

1. Geranylgeranyl-diphosphate:geranylgeranyl-diphosphate geranylgeranyltransferase (MNXR57020_i), EC 2.5.1.32, 2.5.1.99
   2 Geranylgeranyl diphosphate ⇌ diphosphate(3-) + (1R,2R,3R)-prephytoene diphosphate  (intracellular)
   Genes: NLA_9690

2. prephytoene diphosphate:geranylgeranyl-diphosphate geranylgeranyltransferase (MNXR15602_i), EC 2.5.1.32
   diphosphate(3-) + 15-cis-phytoene ⇌ (1R,2R,3R)-prephytoene diphosphate  (intracellular)
   Genes: NLA_9690

3. prephytoene diphosphate:geranylgeranyl-diphosphate geranylgeranyltransferase (MNXR8603_i), EC 2.5.1.32, 2.5.1.99
   diphosphate(3-) + all-trans-phytoene ⇌ (1R,2R,3R)-prephytoene diphosphate  (intracellular)
   Genes: NLA_9690